Valine, Leucine, and Isoleucine in Faecalibacterium prausnitzii
Subsystem of Faecalibacterium prausnitzii A2-165 (pvilaca/metabolicmodels), a genome-scale metabolic model of Faecalibacterium prausnitzii. It holds 15 reactions.

reaction | equation | compartment | EC | gene rule | PMID
L-threonine deaminase | L-Threonine -> Ammonium + 2-Oxobutanoate | cytosol | 4.3.1.19 | - | -
2-aceto-2-hydroxybutanoate synthase | H+ + Pyruvate + 2-Oxobutanoate -> CO2 + (S)-2-Aceto-2-hydroxybutanoate | cytosol | 2.2.1.6 | - | -
ketol-acid reductoisomerase (2-Acetolactate) | H+ + NADPH + (S)-2-Aceto-2-hydroxybutanoate <-> NADP+ + (R)-2,3-Dihydroxy-3-methylpentanoate | cytosol | 1.1.1.86 | - | -
Dihydroxy-acid dehydratase (2,3-dihydroxy-3-methylpentanoate) | (R)-2,3-Dihydroxy-3-methylpentanoate -> H2O + (S)-3-Methyl-2-oxopentanoate | cytosol | 4.2.1.9 | - | -
isoleucine transaminase | L-Isoleucine + 2-Oxoglutarate <-> L-Glutamate + (S)-3-Methyl-2-oxopentanoate | cytosol | 2.6.1.42 | - | -
leucine transaminase (irreversible) | L-Glutamate + 4-Methyl-2-oxopentanoate -> L-Leucine + 2-Oxoglutarate | cytosol | 2.6.1.42 | - | -
valine transaminase | L-Valine + 2-Oxoglutarate <-> L-Glutamate + 3-Methyl-2-oxobutanoate | cytosol | 2.6.1.42 | - | -
2-isopropylmalate synthase | H2O + Acetyl-CoA + 3-Methyl-2-oxobutanoate -> H+ + CoA + 3-Carboxy-3-hydroxy-4-methylpentanoate | cytosol | 2.3.3.13 | - | -
2-isopropylmalate hydratase | H2O + 2-Isopropylmaleate <-> 3-Carboxy-3-hydroxy-4-methylpentanoate | cytosol | 4.2.1.33 | - | -
ketol-acid reductoisomerase (2,3-dihydroxy-3-methylbutanoate) | NADP+ + (R)-2,3-Dihydroxy-3-methylbutanoate <-> H+ + NADPH + (S)-2-Acetolactate | cytosol | 1.1.1.86 | - | -
dihydroxy-acid dehydratase (2,3-dihydroxy-3-methylbutanoate) | (R)-2,3-Dihydroxy-3-methylbutanoate -> H2O + 3-Methyl-2-oxobutanoate | cytosol | 4.2.1.9 | - | -
3-isopropylmalate dehydratase | 3-Carboxy-2-hydroxy-4-methylpentanoate <-> H2O + 2-Isopropylmaleate | cytosol | 4.2.1.33 | - | -
3-isopropylmalate dehydrogenase | NAD+ + 3-Carboxy-2-hydroxy-4-methylpentanoate -> H+ + NADH + 3-Carboxy-4-methyl-2-oxopentanoate | cytosol | 1.1.1.85 | - | -
2-Oxo-4-methyl-3-carboxypentanoate decarboxylation | H+ + 3-Carboxy-4-methyl-2-oxopentanoate -> CO2 + 4-Methyl-2-oxopentanoate | cytosol | 1.1.1.85 | - | -
acetolactate synthase | H+ + 2 Pyruvate -> CO2 + (S)-2-Acetolactate | cytosol | 2.2.1.6 | - | -